Pathway: Styrene degradation - Streptococcus agalactiae CJB111
KEGG pathway sagj00643
Organism: Streptococcus agalactiae CJB111 (Prokaryotes > Bacteria > Bacilli > Streptococcus)
Projected from a reference pathway through KEGG orthologs, so not all of it need apply to this organism.
Class: Metabolism > Xenobiotics biodegradation and metabolism

Reactions
  Acrylamide => Acrylic acid. Acrylic acid + Ammonia <=> Acrylamide + H2O (R05551, EC 3.5.1.4). Catalysed by amidase: ID870_01660, ID870_02280.
  3-Vinylcatechol => 2-Hydroxy-6-oxoocta-2,4,7-trienoate. 3-Vinylcatechol + Oxygen <=> 2-Hydroxy-6-oxoocta-2,4,7-trienoate (R05404, EC 1.13.11.2). Catalysed by catechol 2,3-dioxygenase: ID870_10300.
  2-Phenylacetamide => Phenylacetic acid. 2-Phenylacetamide + H2O <=> Phenylacetic acid + Ammonia (R02540, EC 3.5.1.4). Catalysed by amidase: ID870_01660, ID870_02280.
